RNA polymerase - Aquimarina sp. TRL1
KEGG pathway aqr03020
Organism: Aquimarina sp. TRL1 (Prokaryotes > Bacteria > Bacteroidota > Aquimarina)
Derived from the reference map by orthology, which does not show that the pathway is active here.
Only part of this genome's gene assignments is listed here.
Class: Genetic Information Processing > Transcription

## Genes
rpoB (HN014_12260): DNA-directed RNA polymerase subunit beta [K03043; EC 2.7.7.6]
rpoC (HN014_12265): DNA-directed RNA polymerase subunit beta' [K03046; EC 2.7.7.6]
